One subsystem of GCF_009874195.1 (pascalaldo/bigg_models_data), a genome-scale metabolic model of an organism or community that the file does not name: 22 reactions and 31 genes.
The model file names no subsystems; reactions are grouped by the subsystem or pathway that their identifiers have in BiGG, VMH, KEGG or MetaCyc, so a group may be only a fragment of its pathway.

1. Adenylosuccinate synthase, EC 6.3.4.4
   L-Aspartate + GTP + IMP => N6-(1,2-Dicarboxyethyl)-AMP + GDP + 2 H+ + Phosphate  (cytosol)
   Genes: CLOINNGCF_009874195_04580

2. Adenylsuccinate lyase, EC 4.3.2.2
   N6-(1,2-Dicarboxyethyl)-AMP <=> AMP + Fumarate  (cytosol)
   Genes: CLOINNGCF_009874195_04560

3. Adenylosuccinate lyase, EC 4.3.2.2
   (S)-2-[5-Amino-1-(5-phospho-D-ribosyl)imidazole-4-carboxamido]succinate <=> 5-Amino-1-(5-Phospho-D-ribosyl)imidazole-4-carboxamide + Fumarate  (cytosol)
   Genes: CLOINNGCF_009874195_04560

4. Phosphoribosylaminoimidazolecarboxamide formyltransferase, EC 2.1.2.3
   10-Formyltetrahydrofolate + 5-Amino-1-(5-Phospho-D-ribosyl)imidazole-4-carboxamide <=> 5-Formamido-1-(5-phospho-D-ribosyl)imidazole-4-carboxamide + 5,6,7,8-Tetrahydrofolate  (cytosol)
   Genes: CLOINNGCF_009874195_14515

5. IMP cyclohydrolase, EC 2.1.2.3, 3.5.4.10
   H2O + IMP <=> 5-Formamido-1-(5-phospho-D-ribosyl)imidazole-4-carboxamide  (cytosol)
   Genes: CLOINNGCF_009874195_14515

6. Phosphoribosylglycinamide formyltransferase, EC 2.1.2.2
   10-Formyltetrahydrofolate + N1-(5-Phospho-D-ribosyl)glycinamide <=> N2-Formyl-N1-(5-phospho-D-ribosyl)glycinamide + H+ + 5,6,7,8-Tetrahydrofolate  (cytosol)
   Genes: CLOINNGCF_009874195_14510

7. Phosphoribosylformylglycinamidine synthase, EC 6.3.5.3
   ATP + N2-Formyl-N1-(5-phospho-D-ribosyl)glycinamide + L-Glutamine + H2O => ADP + 2-(Formamido)-N1-(5-phospho-D-ribosyl)acetamidine + L-Glutamate + 2 H+ + Phosphate  (cytosol)
   Genes: CLOINNGCF_009874195_14495

8. Aspartate carbamoyltransferase, EC 2.1.3.2
   L-Aspartate + Carbamoyl phosphate => N-Carbamoyl-L-aspartate + H+ + Phosphate  (cytosol)
   Genes: CLOINNGCF_009874195_20175 or CLOINNGCF_009874195_20525

9. Dihydroorotase, EC 3.5.2.3
   (S)-Dihydroorotate + H2O <=> N-Carbamoyl-L-aspartate + H+  (cytosol)
   Genes: CLOINNGCF_009874195_17140 or CLOINNGCF_009874195_20175 or CLOINNGCF_009874195_20520

10. CTP synthase (glutamine), EC 6.3.4.2
   ATP + L-Glutamine + H2O + UTP => ADP + CTP + L-Glutamate + 2 H+ + Phosphate  (cytosol)
   Genes: CLOINNGCF_009874195_04565

11. Dihydroorotic acid (menaquinone-8)
   (S)-Dihydroorotate + Menaquinone 8 => Menaquinol 8 + Orotate  (cytosol)
   Genes: CLOINNGCF_009874195_12095

12. Orotate phosphoribosyltransferase, EC 2.4.2.10
   Orotidine 5'-phosphate + Diphosphate <=> Orotate + 5-Phospho-alpha-D-ribose 1-diphosphate  (cytosol)
   Genes: CLOINNGCF_009874195_20490

13. Glutamine phosphoribosyldiphosphate amidotransferase, EC 2.4.2.14
   L-Glutamine + H2O + 5-Phospho-alpha-D-ribose 1-diphosphate => L-Glutamate + Diphosphate + 5-Phospho-beta-D-ribosylamine  (cytosol)
   Genes: CLOINNGCF_009874195_01905 or CLOINNGCF_009874195_05490

14. Phosphoribosylglycinamide synthase, EC 6.3.4.13
   ATP + Glycine + 5-Phospho-beta-D-ribosylamine <=> ADP + N1-(5-Phospho-D-ribosyl)glycinamide + H+ + Phosphate  (cytosol)
   Genes: CLOINNGCF_009874195_10070 or CLOINNGCF_009874195_11435

15. GAR transformylase-T, EC 2.1.2.-
   ATP + Formate + N1-(5-Phospho-D-ribosyl)glycinamide => ADP + N2-Formyl-N1-(5-phospho-D-ribosyl)glycinamide + H+ + Phosphate  (cytosol)
   Genes: CLOINNGCF_009874195_20175

16. Dihydoorotic acid dehydrogenase  irreversible, EC 1.3.99.11
   (S)-Dihydroorotate + O2 => Hydrogen peroxide + Orotate  (cytosol)
   Genes: CLOINNGCF_009874195_20500 and CLOINNGCF_009874195_20505

17. IMP dehydrogenase, EC 1.1.1.205
   H2O + IMP + NAD+ => H+ + NADH + Xanthosine 5'-phosphate  (cytosol)
   Genes: CLOINNGCF_009874195_00535 or CLOINNGCF_009874195_15915

18. GMP synthase, EC 6.3.5.2
   ATP + L-Glutamine + H2O + Xanthosine 5'-phosphate => AMP + L-Glutamate + GMP + 2 H+ + Diphosphate  (cytosol)
   Genes: CLOINNGCF_009874195_15730 or CLOINNGCF_009874195_18790

19. Guanylate kinase  GMPdATP, EC 2.7.4.8
   DATP + GMP <=> DADP + GDP  (cytosol)
   Genes: CLOINNGCF_009874195_06190

20. Orotidine-5'-phosphate decarboxylase, EC 4.1.1.23
   H+ + Orotidine 5'-phosphate => CO2 + UMP  (cytosol)
   Genes: CLOINNGCF_009874195_20495

21. Phosphoribosylaminoimidazolesuccinocarboxamide synthase, EC 6.3.2.6
   5-amino-1-(5-phospho-D-ribosyl)imidazole-4-carboxylate + L-Aspartate + ATP => (S)-2-[5-Amino-1-(5-phospho-D-ribosyl)imidazole-4-carboxamido]succinate + ADP + H+ + Phosphate  (cytosol)
   Genes: CLOINNGCF_009874195_04555

22. YUMP synthetase
   Alpha-D-Ribose 5-phosphate + Uracil <=> H2O + Pseudouridine 5 phosphate  (cytosol)
   Genes: CLOINNGCF_009874195_04680 or CLOINNGCF_009874195_21835 or (CLOINNGCF_009874195_04680 and CLOINNGCF_009874195_17610) or (CLOINNGCF_009874195_04910 and CLOINNGCF_009874195_15525 and CLOINNGCF_009874195_20980)

Genes: CLOINNGCF_009874195_04560, CLOINNGCF_009874195_04580, CLOINNGCF_009874195_14515, CLOINNGCF_009874195_20175, CLOINNGCF_009874195_20525, CLOINNGCF_009874195_04565, CLOINNGCF_009874195_12095, CLOINNGCF_009874195_20500, CLOINNGCF_009874195_20505, CLOINNGCF_009874195_17140, CLOINNGCF_009874195_20520, CLOINNGCF_009874195_14510, CLOINNGCF_009874195_06190, CLOINNGCF_009874195_01905, CLOINNGCF_009874195_05490, CLOINNGCF_009874195_15730, CLOINNGCF_009874195_18790, CLOINNGCF_009874195_00535, CLOINNGCF_009874195_15915, CLOINNGCF_009874195_20495, CLOINNGCF_009874195_20490, CLOINNGCF_009874195_10070, CLOINNGCF_009874195_11435, CLOINNGCF_009874195_04555, CLOINNGCF_009874195_14495, CLOINNGCF_009874195_04680, CLOINNGCF_009874195_21835, CLOINNGCF_009874195_17610, CLOINNGCF_009874195_04910, CLOINNGCF_009874195_15525, CLOINNGCF_009874195_20980

Subsystem: Purine and Pyrimidine Biosynthesis